Sedoheptulose Bisphosphate Bypass (SMP0484583)

Organism: Parabacteroides goldsteinii dnLKV18
Category: Metabolite Pathway / Metabolic
Propagated by homology from SMP0002110

Description
Sedoheptulose bisphospate bypass pathway demonstrates a series of reaction that form D-Erythrose 4-phosphate for pentose phosphate pathway and glycerone phosphate for glycolysis and pyruvate dehydrogenase pathway. D-Sedoheptulose 7-phosphate is obtained from pentose phosphate pathway, which later converted to sedoheptulose 1,7-bisphosphate via 6-phosphofructokinase-1. Fructose-bisphosphate aldolase class 2 catalyzes sedoheptulose 1,7-bisphosphate to form D-Erythrose 4-phosphate and pyruvate dehydrogenase.